Pathway: Chloroalkane and chloroalkene degradation - Alteromonas stellipolaris LMG 21856
KEGG pathway asp00625
Organism: Alteromonas stellipolaris LMG 21856 (Prokaryotes > Bacteria > other Gammaproteobacteria > Alteromonas)
The steps and any description are KEGG's general ones. This genome's genes are matched to them by orthology.
Class: Metabolism > Xenobiotics biodegradation and metabolism

## Reactions
* 1,2-Dichloroethane => 2-Chloroethanol. 1,2-Dichloroethane + H2O <=> 2-Chloroethanol + Hydrochloric acid (R05284, EC 3.8.1.5). Catalysed by haloalkane dehalogenase: AOR13_1280.
* 2-Chloroethanol => Chloroacetaldehyde. 2-Chloroethanol + 2 Ferricytochrome c <=> Chloroacetaldehyde + 2 Ferrocytochrome c + 2 H+ (R05285, EC 1.1.2.8). Catalysed by alcohol dehydrogenase (cytochrome c): AOR13_207.
* Chloroacetaldehyde => Chloroacetic acid. Chloroacetaldehyde + NAD+ + H2O <=> Chloroacetic acid + NADH + H+ (R05286, EC 1.2.1.3). Catalysed by aldehyde dehydrogenase (NAD+): AOR13_3022.
* Chloroacetic acid => Glycolate. Chloroacetic acid + H2O <=> Glycolate + Hydrochloric acid (R05287, EC 3.8.1.2). Catalysed by 2-haloacid dehalogenase: AOR13_1865, AOR13_3191.
* trans-1,3-Dichloropropene => trans-3-Chloro-2-propene-1-ol. trans-1,3-Dichloropropene + H2O <=> trans-3-Chloro-2-propene-1-ol + Hydrochloric acid (R05367, EC 3.8.1.5). Catalysed by haloalkane dehalogenase: AOR13_1280.
* trans-3-Chloro-2-propene-1-ol => trans-3-Chloroallyl aldehyde. trans-3-Chloro-2-propene-1-ol + NAD+ <=> trans-3-Chloroallyl aldehyde + NADH + H+ (R05233, EC 1.1.1.1). Catalysed by S-(hydroxymethyl)glutathione dehydrogenase / alcohol dehydrogenase: AOR13_374.
* trans-3-Chloroallyl aldehyde => trans-3-Chloroacrylic acid. trans-3-Chloroallyl aldehyde + H2O <=> trans-3-Chloroacrylic acid + 2 H+ (R05237, EC 1.2.1.3). Catalysed by aldehyde dehydrogenase (NAD+): AOR13_3022.
* cis-1,3-Dichloropropene => cis-3-Chloro-2-propene-1-ol. cis-1,3-Dichloropropene + H2O <=> cis-3-Chloro-2-propene-1-ol + Hydrochloric acid (R05368, EC 3.8.1.5). Catalysed by haloalkane dehalogenase: AOR13_1280.
* cis-3-Chloro-2-propene-1-ol => cis-3-Chloroallyl aldehyde. cis-3-Chloro-2-propene-1-ol + NAD+ <=> cis-3-Chloroallyl aldehyde + NADH + H+ (R05234, EC 1.1.1.1). Catalysed by S-(hydroxymethyl)glutathione dehydrogenase / alcohol dehydrogenase: AOR13_374.
* cis-3-Chloroallyl aldehyde => cis-3-Chloroacrylic acid. cis-3-Chloroallyl aldehyde + H2O <=> cis-3-Chloroacrylic acid + 2 H+ (R05238, EC 1.2.1.3). Catalysed by aldehyde dehydrogenase (NAD+): AOR13_3022.

## Compounds on the reference map, across all species
CO2; Acetyl-CoA; Glyoxylate; Formate; Formaldehyde; Acetaldehyde; Glycolate; Oxalate; 3-Oxopropanoate; CO; Ethylene glycol; Acetylene; Dichloromethane; Ethylene; Ethylene oxide; trans-1,3-Dichloropropene; cis-1,3-Dichloropropene; trans-3-Chloro-2-propene-1-ol; cis-3-Chloro-2-propene-1-ol; trans-3-Chloroallyl aldehyde; trans-3-Chloroacrylic acid; cis-3-Chloroacrylic acid; 1,2-Dichloroethane; 2-Chloroethanol; Chloroacetaldehyde; Chloroacetic acid; Tetrachloroethene; Trichloroethene; trans-1,2-Dichloroethene; cis-1,2-Dichloroethene; Vinyl chloride; Trichloroethanol; TCE epoxide; Dichloroacetate; Trichloroacetate; Chloral; cis-3-Chloroallyl aldehyde; 1,1,1-Trichloroethane; 1,1-Dichloroethane; Chloroethane; Chloroethylene oxide; 2-Hydroxyethyl-CoM; 2-Chloro-2-hydroxyethyl-CoM

## Related pathways
* Pyruvate metabolism; Glyoxylate and dicarboxylate metabolism; Methane metabolism
